1261070.4 (emmamglass/Gardnerella_Pangenome): Valine, leucine and isoleucine degradation
Organism: Gardnerella vaginalis JCP8481B
4 reactions and 3 genes.
The model file names no subsystems; reactions are grouped by the subsystem or pathway that their identifiers have in BiGG, VMH, KEGG or MetaCyc, so a group may be only a fragment of its pathway.
Gene identifiers with a prefix, such as gva:HMPREF0424_1199, appear to be sequence matches in KEGG and can belong to other species.

reaction | equation | compartment | EC | gene rule | PMID
Propionyl-Coa Carboxylase | Propionyl-CoA + ATP + H2CO3 => D-methylmalonyl-CoA + ADP + Phosphate + H+ | cytosol | 6.4.1.3 | gva:HMPREF0424_1199 or gvh:HMPREF9231_0304 | -
Valine Transaminase | 2-Oxoglutarate + L-Valine <=> L-Glutamate + 3-Methyl-2-oxobutanoate | cytosol | 2.6.1.42, 2.6.1.6 | gva:HMPREF0424_0858 | -
Isoleucine Transaminase | L-Isoleucine + 2-Oxoglutarate <=> 3MOP + L-Glutamate | cytosol | 2.6.1.42 | gva:HMPREF0424_0858 | -
BRANCHED-CHAINAMINOTRANSFERLEU-RXN | 2-Oxoglutarate + L-Leucine <=> 4MOP + L-Glutamate | cytosol | 2.6.1.42, 2.6.1.6, 2.6.1.67 | gva:HMPREF0424_0858 | -